Oxidative Phosphorylation in an organism or community that the file does not name
Subsystem of iCBI665 (debolina27/UCYN-A-symbiosis-metabolic-modeling), a genome-scale metabolic model of an organism or community that the file does not name. It holds 3 reactions and 9 genes.
The model file names no subsystems; reactions are grouped by the subsystem or pathway that their identifiers have in BiGG, VMH, KEGG or MetaCyc, so a group may be only a fragment of its pathway.

reaction | equation | compartment | EC | gene rule | PMID
NADH dehydrogenase 2 (plastoquinone-8) (tilacoide) | Plastoquinone A [lumen] + 2 Reduced ferredoxin_c [cytosol] + 2 H+ [cytosol] => Oxidized ferredoxin_c [cytosol] + 2 H+ [lumen] + Plastoquinol-9 [lumen] | several | - | UCYN_04870 or UCYN_05790 | -
cytochrome c oxidase, synechocystis (2 protons periplasm) | 0.5 O2 [plastid] + 2 Reduced plastocyanin [plastid] + 4 H+ [cytosol] => 2 H+ [plastid] + 2 Oxidized plastocyanin [plastid] + H2O [plastid] | several | - | - | -
cytochrome b6/f complex periplasm | 2 Oxidized plastocyanin [plastid] + 2 H+ [cytosol] + Plastoquinol-9 [plastid] => 4 H+ [plastid] + Plastoquinone A [plastid] + 2 Reduced plastocyanin [plastid] | several | - | UCYN_04600 and UCYN_09680 and UCYN_04610 and UCYN_09690 and UCYN_02310 and UCYN_RS06160 and UCYN_06040 | -

Genes: UCYN_04600, UCYN_09680, UCYN_04610, UCYN_09690, UCYN_02310, UCYN_RS06160, UCYN_06040, UCYN_04870, UCYN_05790